# Ubiquinone and other terpenoid-quinone biosynthesis - Vibrio vulnificus MO6-24/O
KEGG pathway vvm00130
Organism: Vibrio vulnificus MO6-24/O (Prokaryotes > Bacteria > other Gammaproteobacteria > Vibrio)
Projected from a reference pathway through KEGG orthologs, so not all of it need apply to this organism.
Only part of this genome's gene assignments is listed here.
Class: Metabolism > Metabolism of cofactors and vitamins

[Menaquinone biosynthesis, chorismate (+ polyprenyl-PP) => menaquinol (module M00116, complete in this genome)]
1. Chorismate <=> Isochorismate (R01717, EC 5.4.4.2). Catalysed by isochorismate synthase: VVMO6_04202; menaquinone-specific isochorismate synthase: VVMO6_02112.
2. Isochorismate => 2-Succinyl-5-enolpyruvyl-6-hydroxy-3-cyclohexene-1-carboxylate. Isochorismate + 2-Oxoglutarate <=> 2-Succinyl-5-enolpyruvyl-6-hydroxy-3-cyclohexene-1-carboxylate + CO2 (R08165, EC 2.2.1.9). Catalysed by 2-succinyl-5-enolpyruvyl-6-hydroxy-3-cyclohexene-1-carboxylate synthase: VVMO6_02111.
3. 2-Succinyl-5-enolpyruvyl-6-hydroxy-3-cyclohexene-1-carboxylate => (1R,6R)-6-Hydroxy-2-succinylcyclohexa-2,4-diene-1-carboxylate. 2-Succinyl-5-enolpyruvyl-6-hydroxy-3-cyclohexene-1-carboxylate <=> (1R,6R)-6-Hydroxy-2-succinylcyclohexa-2,4-diene-1-carboxylate + Pyruvate (R08166, EC 4.2.99.20). Catalysed by 2-succinyl-6-hydroxy-2,4-cyclohexadiene-1-carboxylate synthase: VVMO6_02110.
4. (1R,6R)-6-Hydroxy-2-succinylcyclohexa-2,4-diene-1-carboxylate => 2-Succinylbenzoate. 2-Succinylbenzoate + H2O <=> (1R,6R)-6-Hydroxy-2-succinylcyclohexa-2,4-diene-1-carboxylate (R04031, EC 4.2.1.113). Catalysed by o-succinylbenzoate synthase: VVMO6_02108.
5. 2-Succinylbenzoate => 2-Succinylbenzoyl-CoA. ATP + 2-Succinylbenzoate + CoA <=> AMP + Diphosphate + 2-Succinylbenzoyl-CoA (R04030, EC 6.2.1.26). Catalysed by o-succinylbenzoate---CoA ligase: VVMO6_02107.
6. 2-Succinylbenzoyl-CoA <=> 1,4-Dihydroxy-2-naphthoyl-CoA. 2-Succinylbenzoyl-CoA <=> 1,4-Dihydroxy-2-naphthoyl-CoA + H2O (R07263, EC 4.1.3.36). Catalysed by naphthoate synthase: VVMO6_02109.
7. 1,4-Dihydroxy-2-naphthoyl-CoA => 1,4-Dihydroxy-2-naphthoate. 1,4-Dihydroxy-2-naphthoyl-CoA + H2O <=> 1,4-Dihydroxy-2-naphthoate + CoA (R07262, EC 3.1.2.28). Catalysed by 1,4-dihydroxy-2-naphthoyl-CoA hydrolase: VVMO6_03744.
8. 1,4-Dihydroxy-2-naphthoate + all-trans-Polyprenyl diphosphate => Demethylmenaquinol. all-trans-Polyprenyl diphosphate + 1,4-Dihydroxy-2-naphthoate <=> Demethylmenaquinol + Diphosphate + CO2 (R10757, EC 2.5.1.74). Catalysed by 1,4-dihydroxy-2-naphthoate polyprenyltransferase: VVMO6_00296.
9. Demethylmenaquinol => Menaquinol. Demethylmenaquinol + S-Adenosyl-L-methionine <=> Menaquinol + S-Adenosyl-L-homocysteine (R09736, EC 2.1.1.163). Catalysed by demethylmenaquinone methyltransferase / 2-methoxy-6-polyprenyl-1,4-benzoquinol methylase: VVMO6_02904.

[Ubiquinone biosynthesis, prokaryotes, chorismate (+ polyprenyl-PP) => ubiquinol (module M00117, complete in this genome)]
1. Chorismate <=> 4-Hydroxybenzoate. 4-Hydroxybenzoate + Pyruvate <=> Chorismate (R01302, EC 4.1.3.40). Catalysed by chorismate lyase: VVMO6_00136.
2. 4-Hydroxybenzoate + all-trans-Polyprenyl diphosphate => 4-Hydroxy-3-polyprenylbenzoate. all-trans-Polyprenyl diphosphate + 4-Hydroxybenzoate <=> 4-Hydroxy-3-polyprenylbenzoate + Diphosphate (R05000, EC 2.5.1.39). Catalysed by 4-hydroxybenzoate polyprenyltransferase: VVMO6_00137.
3. 4-Hydroxy-3-polyprenylbenzoate => 2-Polyprenylphenol. 2-Polyprenylphenol + CO2 <=> 4-Hydroxy-3-polyprenylbenzoate (R04985, EC 4.1.1.98). Catalysed by 4-hydroxy-3-polyprenylbenzoate decarboxylase: VVMO6_02914; flavin prenyltransferase: VVMO6_02699.
4. 2-Polyprenylphenol => 2-Polyprenyl-6-hydroxyphenol. 2-Polyprenylphenol + NADPH + H+ + Oxygen <=> 2-Polyprenyl-6-hydroxyphenol + NADP+ + H2O (R08768, EC 1.14.13.240). Catalysed by 2-polyprenylphenol 6-hydroxylase: VVMO6_00461.
5. 2-Polyprenyl-6-hydroxyphenol => 2-Polyprenyl-6-methoxyphenol. 2-Polyprenyl-6-hydroxyphenol + S-Adenosyl-L-methionine <=> 2-Polyprenyl-6-methoxyphenol + S-Adenosyl-L-homocysteine (R08769, EC 2.1.1.222). Catalysed by 2-polyprenyl-6-hydroxyphenyl methylase / 3-demethylubiquinone-9 3-methyltransferase: VVMO6_01972.
6. 2-Polyprenyl-6-methoxyphenol => 2-Methoxy-6-all-trans-polyprenyl-1,4-benzoquinol. Reaction R12658.
7. 2-Methoxy-6-all-trans-polyprenyl-1,4-benzoquinol => 5-Methoxy-2-methyl-3-(all-trans-polyprenyl)benzene-1,4-diol. S-Adenosyl-L-methionine + 2-Methoxy-6-all-trans-polyprenyl-1,4-benzoquinol <=> S-Adenosyl-L-homocysteine + 5-Methoxy-2-methyl-3-(all-trans-polyprenyl)benzene-1,4-diol (R09737, EC 2.1.1.201). Catalysed by demethylmenaquinone methyltransferase / 2-methoxy-6-polyprenyl-1,4-benzoquinol methylase: VVMO6_02904.
8. 5-Methoxy-2-methyl-3-(all-trans-polyprenyl)benzene-1,4-diol => 3-Demethylubiquinol. 5-Methoxy-2-methyl-3-(all-trans-polyprenyl)benzene-1,4-diol + Reduced acceptor + Oxygen <=> 3-Demethylubiquinol + Acceptor + H2O (R12067, EC 1.14.99.60). Catalysed by 3-demethoxyubiquinol 3-hydroxylase: VVMO6_02300.
9. 3-Demethylubiquinol => Ubiquinol. S-Adenosyl-L-methionine + 3-Demethylubiquinol <=> S-Adenosyl-L-homocysteine + Ubiquinol (R12657, EC 2.1.1.64). Catalysed by 2-polyprenyl-6-hydroxyphenyl methylase / 3-demethylubiquinone-9 3-methyltransferase: VVMO6_01972.

[Further reactions]
- Phylloquinone => Phylloquinol. Phylloquinone + NADH + H+ <=> Phylloquinol + NAD+ (R03816, EC 1.6.5.2). Catalysed by NAD(P)H dehydrogenase (quinone): VVMO6_00789, VVMO6_04520.
- Links 2-Polyprenyl-3-methyl-6-methoxy-1,4-benzoquinone and 2-Polyprenyl-3-methyl-5-hydroxy-6-methoxy-1,4-benzoquinone. 2-Polyprenyl-3-methyl-6-methoxy-1,4-benzoquinone + Reduced acceptor + Oxygen <=> 2-Polyprenyl-3-methyl-5-hydroxy-6-methoxy-1,4-benzoquinone + Acceptor + H2O (R08775, EC 1.14.13.-). Catalysed by 3-demethoxyubiquinol 3-hydroxylase: VVMO6_02300.
- Menaquinone => Menaquinol. Menaquinone + H+ + NADH <=> Menaquinol + NAD+ (R02964, EC 1.6.5.2). Catalysed by NAD(P)H dehydrogenase (quinone): VVMO6_00789, VVMO6_04520.
- 3-(4-Hydroxyphenyl)pyruvate => Homogentisate. 3-(4-Hydroxyphenyl)pyruvate + Oxygen <=> Homogentisate + CO2 (R02521, EC 1.13.11.27). Catalysed by 4-hydroxyphenylpyruvate dioxygenase: VVMO6_01723.
- 2-Polyprenyl-6-methoxy-1,4-benzoquinone + S-Adenosyl-L-methionine <=> 2-Polyprenyl-3-methyl-6-methoxy-1,4-benzoquinone + S-Adenosyl-L-homocysteine (R08774). Catalysed by demethylmenaquinone methyltransferase / 2-methoxy-6-polyprenyl-1,4-benzoquinol methylase: VVMO6_02904.

[Modules complete in this genome]
- Menaquinone biosynthesis, chorismate (+ polyprenyl-PP) => menaquinol (M00116)
- Ubiquinone biosynthesis, prokaryotes, chorismate (+ polyprenyl-PP) => ubiquinol (M00117)
